Cardiolipin Biosynthesis CL(18:1(9Z)/18:1(9Z)/22:5(4Z,7Z,10Z,13Z,16Z)/22:5(4Z,7Z,10Z,13Z,16Z)) (SMP0094544, PW095565)

Organism: Rattus norvegicus
Category: Metabolic

Steps
1. NADH + Dihydroxyacetone phosphate + Hydrogen Ion => NAD + Glycerol 3-phosphate; enzyme: Glycerol-3-phosphate dehydrogenase [NAD(+)], cytoplasmic (Gpd1l)
2. Oleoyl-CoA + Glycerol 3-phosphate => Coenzyme A + LPA(18:1(9Z)/0:0); enzyme: Glycerol-3-phosphate acyltransferase 2, mitochondrial (Gpat2)
3. LPA(18:1(9Z)/0:0) + Oleoyl-CoA => Coenzyme A + PA(18:1(9Z)/18:1(9Z)); enzyme: 1-acylglycerol-3-phosphate O-acyltransferase 1
4. Transport: PA(18:1(9Z)/18:1(9Z)) [Mitochondrial Outer Membrane] => PA(18:1(9Z)/18:1(9Z)) [Mitochondrial Inner Membrane]
5. Cytidine triphosphate + PA(18:1(9Z)/18:1(9Z)) => CDP-DG(18:1(9Z)/18:1(9Z)) + Pyrophosphate; enzyme: Phosphatidate cytidylyltransferase (Cds2); EC 2.7.7.41
6. CDP-DG(18:1(9Z)/18:1(9Z)) + Glycerol 3-phosphate => Cytidine monophosphate + PGP(18:1(9Z)/18:1(9Z)); enzyme: CDP-diacylglycerol--glycerol-3-phosphate 3-phosphatidyltransferase (Pgs1); EC 2.7.8.5
7. Water + PGP(18:1(9Z)/18:1(9Z)) => PG(18:1(9Z)/18:1(9Z)) + Phosphate; enzyme: Phosphatidylglycerophosphatase and protein-tyrosine phosphatase 1 (Ptpmt1)
8. PG(18:1(9Z)/18:1(9Z)) + CDP-DG(22:5(4Z,7Z,10Z,13Z,16Z)/22:5(4Z,7Z,10Z,13Z,16Z)) => Cytidine monophosphate + CL(18:1(9Z)/18:1(9Z)/22:5(4Z,7Z,10Z,13Z,16Z)/22:5(4Z,7Z,10Z,13Z,16Z)); enzyme: Cardiolipin synthase (CMP-forming) (Crls1)

Linked pathways
Glycolysis via Dihydroxyacetone phosphate

Proteins
Phosphatidate cytidylyltransferase (Cds2, G3V8W2); Phosphatidylglycerophosphatase and protein-tyrosine phosphatase 1 (Ptpmt1, G3V7B6); CDP-diacylglycerol--glycerol-3-phosphate 3-phosphatidyltransferase (Pgs1, D4A5W8); Cardiolipin synthase (CMP-forming) (Crls1, Q5U2V5); Glycerol-3-phosphate dehydrogenase [NAD(+)] (Gpd1l, D3ZAP9); Glycerol-3-phosphate acyltransferase 2, mitochondrial (Gpat2, D3ZI76); 1-acylglycerol-3-phosphate O-acyltransferase 1

Metabolites
CDP-DG(18:1(9Z)/18:1(9Z)); CDP-DG(22:5(4Z,7Z,10Z,13Z,16Z)/22:5(4Z,7Z,10Z,13Z,16Z)); CL(18:1(9Z)/18:1(9Z)/22:5(4Z,7Z,10Z,13Z,16Z)/22:5(4Z,7Z,10Z,13Z,16Z)); Coenzyme A; Cytidine monophosphate; Cytidine triphosphate; Dihydroxyacetone phosphate; Glycerol 3-phosphate; Hydrogen Ion; LPA(18:1(9Z)/0:0); NAD; NADH; Oleoyl-CoA; PA(18:1(9Z)/18:1(9Z)); PG(18:1(9Z)/18:1(9Z)); PGP(18:1(9Z)/18:1(9Z)); Phosphate; Pyrophosphate; Water

Summary
Cardiolipin (CL) is an important component of the inner mitochondrial membrane where it constitutes about 20% of the total lipid composition. It is essential for the optimal function of numerous enzymes that are involved in mitochondrial energy metabolism (Wikipedia). Cardiolipin biosynthesis occurs mainly in the mitochondria, but there also exists an alternative synthesis route for CDP-diacylglycerol that takes place in the endoplasmic reticulum. This second route may supplement this pathway. All membrane-localized enzymes are coloured dark green in the image. First, dihydroxyacetone phosphate (or glycerone phosphate) from glycolysis is used by the cytosolic enzyme glycerol-3-phosphate dehydrogenase [NAD(+)] to synthesize sn-glycerol 3-phosphate. Second, the mitochondrial outer membrane enzyme glycerol-3-phosphate acyltransferase esterifies an acyl-group to the sn-1 position of sn-glycerol 3-phosphate to form 1-acyl-sn-glycerol 3-phosphate (lysophosphatidic acid or LPA). Third, the enzyme 1-acyl-sn-glycerol-3-phosphate acyltransferase converts LPA into phosphatidic acid (PA or 1,2-diacyl-sn-glycerol 3-phosphate) by esterifying an acyl-group to the sn-2 position of the glycerol backbone. PA is then transferred to the inner mitochondrial membrane to continue cardiolipin synthesis. Fourth, magnesium-dependent phosphatidate cytidylyltransferase catalyzes the conversion of PA into CDP-diacylglycerol. Fifth, CDP-diacylglycerol--glycerol-3-phosphate 3-phosphatidyltransferase synthesizes phosphatidylglycerophosphate (PGP). Sixth, phosphatidylglycerophosphatase and protein-tyrosine phosphatase dephosphorylates PGP to form phosphatidylglycerol (PG). Last, cardiolipin synthase catalyzes the synthesis of cardiolipin by transferring a phosphatidyl group from a second CDP-diacylglycerol to PG. It requires a divalent metal cation cofactor.